One subsystem of Path2Models BMID000000141667, a genome-scale metabolic model of Dickeya dadantii (strain Ech586): 79 reactions and 78 genes.
The model assigns no subsystems; reactions are grouped by the KEGG pathway of their KEGG reaction, so a group may be only a fragment of its pathway. Arrows are two-way because the pipeline did not curate directions.

1. ATP:UMP phosphotransferase, EC 2.7.4.14, 2.7.4.22, 2.7.4.25, 2.7.4.4
   UDP + ADP <-> ATP + UMP(2-)  (intracellular)
   Genes: Dd586_0931 or Dd586_2280 or MetaCyc_GHDW_2328_MONOMER or MetaCyc_GHDW_960_MONOMER
   KEGG R00158

2. UMP:diphosphate phospho-alpha-D-ribosyltransferase, EC 2.4.2.9
   uracil + 5-phosphoribosyl diphosphate <-> diphosphate(3-) + UMP(2-)  (intracellular)
   Genes: Dd586_1109 or MetaCyc_GHDW_1139_MONOMER
   KEGG R00966

3. Orotidine-5'-phosphate:diphosphate phospho-alpha-D-ribosyl-transferase, EC 2.4.2.10
   orotate + 5-phosphoribosyl diphosphate <-> diphosphate(3-) + orotidine 5'-phosphate(3-)  (intracellular)
   Genes: Dd586_0145 or MetaCyc_GHDW_145_MONOMER
   KEGG R01870

4. orotidine-5'-phosphate carboxy-lyase (UMP-forming), EC 4.1.1.23
   H(+) + orotidine 5'-phosphate(3-) <-> CO(2) + UMP(2-)  (intracellular)
   Genes: Dd586_1687 or MetaCyc_GHDW_1733_MONOMER
   KEGG R00965

5. ATP:uridine 5'-phosphotransferase, EC 2.7.1.48
   H(+) + ADP + UMP(2-) <-> uridine + ATP  (intracellular)
   Genes: Dd586_1231 or MetaCyc_GHDW_1269_MONOMER
   KEGG R00964

6. UTP:uridine 5'-phosphotransferase, EC 2.7.1.48
   2 H(+) + UDP + UMP(2-) <-> UTP (3-) + uridine  (intracellular)
   Genes: Dd586_1231
   KEGG R00967

7. GTP:uridine 5'-phosphotransferase, EC 2.7.1.48
   H(+) + uridine + GTP <-> H(+) + GDP(2-) + UMP(2-)  (intracellular)
   Genes: Dd586_1231 or MetaCyc_GHDW_1269_MONOMER
   KEGG R00968

8. GTP:cytidine 5'-phosphotransferase, EC 2.7.1.-, 2.7.1.48
   H(+) + cytidine + GTP <-> H(+) + GDP(2-) + CMP  (intracellular)
   Genes: Dd586_1231
   KEGG R00517

9. ITP:uridine 5'-phosphotransferase, EC 2.7.1.48
   2 H(+) + UMP(2-) + IDP <-> uridine + ITP(3-)  (intracellular)
   Genes: Dd586_1231
   KEGG R00970

10. ITP:cytidine 5'-phosphotransferase, EC 2.7.1.48
   2 H(+) + CMP + IDP <-> cytidine + ITP(3-)  (intracellular)
   Genes: Dd586_1231
   KEGG R00962

11. ATP:cytidine 5'-phosphotransferase, EC 2.7.1.-, 2.7.1.48, 2.7.1.76
   H(+) + CMP + ADP <-> ATP + cytidine  (intracellular)
   Genes: Dd586_1231
   KEGG R00513

12. UTP:cytidine 5'-phosphotransferase, EC 2.7.1.48
   2 H(+) + UDP + CMP <-> UTP (3-) + cytidine  (intracellular)
   Genes: Dd586_1231
   KEGG R00516

13. dATP:cytidine 5'-phosphotransferase, EC 2.7.1.48
   H(+) + CMP + dADP <-> dATP + cytidine  (intracellular)
   Genes: Dd586_1231
   KEGG R01548

14. dGTP:cytidine 5'-phosphotransferase, EC 2.7.1.48
   2 H(+) + CMP + dGDP <-> cytidine + dGTP(3-)  (intracellular)
   Genes: Dd586_1231
   KEGG R02091

15. dTTP:cytidine 5'-phosphotransferase, EC 2.7.1.48
   2 H(+) + dTDP + CMP <-> cytidine + dTTP(3-)  (intracellular)
   Genes: Dd586_1231
   KEGG R02096

16. dCTP:cytidine 5'-phosphotransferase, EC 2.7.1.48
   2 H(+) + CMP + dCDP <-> cytidine + dCTP(3-)  (intracellular)
   Genes: Dd586_1231
   KEGG R02371

17. dUTP:cytidine 5'-phosphotransferase, EC 2.7.1.48
   2 H(+) + CMP + dUDP <-> cytidine + dUTP(3-)  (intracellular)
   Genes: Dd586_1231
   KEGG R02372

18. Cytidine-5'-monophosphate phosphohydrolase, EC 3.1.3.1, 3.1.3.2, 3.1.3.5
   H2O + CMP <-> cytidine + phosphate  (intracellular)
   Genes: Dd586_1068 or Dd586_2751
   KEGG R00511

19. Cytidine aminohydrolase, EC 3.5.4.5
   H(+) + H2O + cytidine <-> NH4(+) + uridine  (intracellular)
   Genes: Dd586_2496 or MetaCyc_GHDW_2545_MONOMER
   KEGG R01878

20. CTP aminohydrolase, EC 3.5.4.13
   H(+) + H2O + CTP(3-) <-> UTP (3-) + NH4(+)  (intracellular)
   Genes: Dd586_1232
   KEGG R00568

21. UTP:ammonia ligase (ADP-forming), EC 6.3.4.2
   2 H(+) + CTP(3-) + ADP + phosphate <-> UTP (3-) + NH4(+) + ATP  (intracellular)
   Genes: Dd586_3326
   KEGG R00571

22. Cytosine aminohydrolase, EC 3.5.4.1
   H(+) + H2O + cytosine <-> NH4(+) + uracil  (intracellular)
   Genes: Dd586_3388 or MetaCyc_GHDW_3468_MONOMER
   KEGG R00974

23. dCTP aminohydrolase, EC 3.5.4.13, 3.5.4.14
   H(+) + H2O + dCTP(3-) <-> NH4(+) + dUTP(3-)  (intracellular)
   Genes: Dd586_1232 or MetaCyc_GHDW_1270_MONOMER
   KEGG R02325

24. dUTP:uridine 5'-phosphotransferase, EC 2.7.1.48
   2 H(+) + dUDP + UMP(2-) <-> uridine + dUTP(3-)  (intracellular)
   Genes: Dd586_1231
   KEGG R02332

25. 2'-Deoxyuridine 5'-triphosphate:oxydized-thioredoxin 2'-oxidoreductase, EC 1.17.4.2
   thioredoxin disulfide + H2O + dUTP(3-) <-> UTP (3-) + thioredoxin  (intracellular)
   Genes: Dd586_0360
   KEGG R02023

26. 2'-Deoxyuridine 5'-diphosphate:oxidized-thioredoxin 2'-oxidoreductase, EC 1.17.4.1
   thioredoxin + UDP <-> thioredoxin disulfide + H2O + dUDP  (intracellular)
   Genes: Dd586_1078 or Dd586_1079 or MetaCyc_GHDW_1108_MONOMER or MetaCyc_GHDW_1109_MONOMER
   KEGG R02018

27. ATP:dUDP phosphotransferase, EC 2.7.4.6
   H(+) + ATP + dUDP <-> dUTP(3-) + ADP  (intracellular)
   Genes: Dd586_3060 or MetaCyc_GHDW_3116_MONOMER
   KEGG R02331

28. dUTP nucleotidohydrolase, EC 3.6.1.19, 3.6.1.23
   H2O + dUTP(3-) <-> H(+) + diphosphate(3-) + dUMP  (intracellular)
   Genes: Dd586_0147 or Dd586_3395 or MetaCyc_GHDW_147_MONOMER
   KEGG R02100

29. ATP:dUMP phosphotransferase, EC 2.7.4.14, 2.7.4.22, 2.7.4.25, 2.7.4.4, 2.7.4.9, 2.7.4.-
   dUDP + ADP <-> dUMP + ATP  (intracellular)
   Genes: Dd586_1591
   KEGG R02098

30. ATP:deoxyuridine 5'-phosphotransferase, EC 2.7.1.21, 2.7.1.76
   H(+) + dUMP + ADP <-> ATP + 2'-deoxyuridine  (intracellular)
   Genes: Dd586_2145 or MetaCyc_GHDW_2191_MONOMER
   KEGG R02099

31. Deoxycytidine aminohydrolase, EC 3.5.4.14, 3.5.4.5
   H(+) + H2O + 2'-deoxycytidine <-> NH4(+) + 2'-deoxyuridine  (intracellular)
   Genes: Dd586_2496 or MetaCyc_GHDW_2545_MONOMER
   KEGG R02485

32. deoxyuridine:orthophosphate 2-deoxy-D-ribosyltransferase, EC 2.4.2.1, 2.4.2.2, 2.4.2.23, 2.4.2.4
   2'-deoxyuridine + phosphate <-> uracil + 2-deoxy-alpha-D-ribose 1-phosphate(2-)  (intracellular)
   Genes: Dd586_0616 or Dd586_0614 or MetaCyc_GHDW_635_MONOMER
   KEGG R02484

33. thymidine:phosphate deoxy-alpha-D-ribosyltransferase, EC 2.4.2.2, 2.4.2.4
   thymidine + phosphate <-> thymine + 2-deoxy-alpha-D-ribose 1-phosphate(2-)  (intracellular)
   Genes: Dd586_0614 or MetaCyc_GHDW_635_MONOMER
   KEGG R01570

34. 5-Methylcytosine aminohydrolase, EC 3.5.4.1
   H(+) + H2O + 5-methylcytosine <-> NH4(+) + thymine  (intracellular)
   Genes: Dd586_3388
   KEGG R01411

35. Uridine:phosphate alpha-D-ribosyltransferase, EC 2.4.2.2, 2.4.2.3
   uridine + phosphate <-> uracil + alpha-D-ribose 1-phosphate(2-)  (intracellular)
   Genes: Dd586_0178 or MetaCyc_GHDW_178_MONOMER
   KEGG R01876

36. uracil hydro-lyase (adding D-ribose 5-phosphate;pseudouridine-5'-phosphate-forming), EC 3.2.-.-, 4.2.1.70
   H2O + pseudouridine 5'-phosphate(2-) <-> uracil + D-ribose 5-phosphate  (intracellular)
   Genes: Dd586_0082
   KEGG R01055

37. 5,10-Methylenetetrahydrofolate:dUMP C-methyltransferase, EC 2.1.1.45
   (6R)-5,10-methylenetetrahydrofolate + dUMP <-> dTMP + dihydrofolate(2-)  (intracellular)
   Genes: Dd586_0900 or MetaCyc_GHDW_927_MONOMER
   KEGG R02101

38. ATP:dTMP phosphotransferase, EC 2.7.4.12, 2.7.4.9
   dTDP + ADP <-> dTMP + ATP  (intracellular)
   Genes: Dd586_1591 or MetaCyc_GHDW_1635_MONOMER
   KEGG R02094

39. Thymidylate 5'-phosphohydrolase, EC 3.1.3.35, 3.1.3.5
   H2O + dTMP <-> thymidine + phosphate  (intracellular)
   Genes: Dd586_1068 or Dd586_2751
   KEGG R01569

40. ATP:thymidine 5'-phosphotransferase, EC 2.7.1.21
   H(+) + dTMP + ADP <-> ATP + thymidine  (intracellular)
   Genes: Dd586_2145 or MetaCyc_GHDW_2191_MONOMER
   KEGG R01567

41. UTP:RNA uridylyltransferase, EC 2.7.7.48, 2.7.7.52, 2.7.7.6
   diphosphate(3-) + A 3'-phosphopolynucleotide <-> UTP (3-) + A 3'-phosphopolynucleotide  (intracellular)
   Genes: Dd586_0215 or Dd586_0216 or Dd586_3711 or Dd586_4114
   KEGG R00443

42. polyribonucleotide:phosphate uridylyltransferase, EC 2.7.7.8
   UDP + A 3'-phosphopolynucleotide <-> A 3'-phosphopolynucleotide + phosphate  (intracellular)
   Genes: Dd586_0604
   KEGG R00438

43. CTP:RNA cytidylyltransferase (DNA-directed), EC 2.7.7.48, 2.7.7.6
   A 3'-phosphopolynucleotide + CTP(3-) <-> diphosphate(3-) + A 3'-phosphopolynucleotide  (intracellular)
   Genes: Dd586_0215 or Dd586_0216 or Dd586_3711 or Dd586_4114
   KEGG R00442

44. polyribonucleotide:phosphate cytidylyltransferase, EC 2.7.7.8
   CDP + A 3'-phosphopolynucleotide <-> A 3'-phosphopolynucleotide + phosphate  (intracellular)
   Genes: Dd586_0604
   KEGG R00440

45. Deoxycytidine triphosphate:DNA deoxynucleotidyltransferase (DNA-directed), EC 2.7.7.7
   diphosphate(3-) + DNA <-> dCTP(3-) + DNA  (intracellular)
   Genes: Dd586_0002 or Dd586_0390 or Dd586_0618 or Dd586_0944 or Dd586_1061 or Dd586_1141 or Dd586_1592 or Dd586_2182 or Dd586_3156 or Dd586_4133
   KEGG R00377

46. dCTP:uridine 5'-phosphotransferase, EC 2.7.1.48
   2 H(+) + dCDP + UMP(2-) <-> uridine + dCTP(3-)  (intracellular)
   Genes: Dd586_1231
   KEGG R02327

47. 2'-Deoxyuridine 5'-triphosphate:oxydized-thioredoxin 2'-oxidoreductase, EC 1.17.4.2
   thioredoxin + CTP(3-) <-> thioredoxin disulfide + H2O + dCTP(3-)  (intracellular)
   Genes: Dd586_0360
   KEGG R02022

48. ATP:dCDP phosphotransferase, EC 2.7.4.6
   H(+) + ATP + dCDP <-> dCTP(3-) + ADP  (intracellular)
   Genes: Dd586_3060 or MetaCyc_GHDW_3116_MONOMER
   KEGG R02326

49. NADPH:oxidized-thioredoxin oxidoreductase, EC 1.6.4.5, 1.8.1.9
   H(+) + thioredoxin disulfide + NADPH <-> thioredoxin + NADP(+)  (intracellular)
   Genes: Dd586_2300 or MetaCyc_GHDW_2348_MONOMER
   KEGG R02016

50. 3-hydroxypropionate:NADP+ oxidoreductase, EC 1.1.1.-, 1.1.1.298
   H(+) + 3-oxopropanoate + NADPH <-> NADP(+) + 3-hydroxypropanoate  (intracellular)
   Genes: Dd586_2076
   KEGG R09289

51. 2'-Deoxycytidine diphosphate:oxidized-thioredoxin 2'-oxidoreductase, EC 1.17.4.1
   thioredoxin + CDP <-> thioredoxin disulfide + H2O + dCDP  (intracellular)
   Genes: Dd586_1078 or Dd586_1079 or MetaCyc_GHDW_1108_MONOMER
   KEGG R02024

52. ATP:dCMP phosphotransferase, EC 2.7.4.14, 2.7.4.25, 2.7.4.-
   dCDP + ADP <-> dCMP(2-) + ATP  (intracellular)
   Genes: Dd586_2280 or MetaCyc_GHDW_2328_MONOMER
   KEGG R01665

53. 2'-Deoxycytidine 5'-monophosphate phosphohydrolase, EC 3.1.3.-, 3.1.3.5
   H2O + dCMP(2-) <-> 2'-deoxycytidine + phosphate  (intracellular)
   Genes: Dd586_1068 or Dd586_2751
   KEGG R01664

54. dCDP nucleotidohydrolase, EC 3.6.1.12, 3.6.1.15, 3.6.1.19, 3.6.1.6, 3.6.1.9
   H2O + dCDP <-> H(+) + dCMP(2-) + phosphate  (intracellular)
   Genes: Dd586_2280
   KEGG R01667

55. dATP:uridine 5'-phosphotransferase, EC 2.7.1.48
   H(+) + dADP + UMP(2-) <-> dATP + uridine  (intracellular)
   Genes: Dd586_1231
   KEGG R01549

56. dGTP:uridine 5'-phosphotransferase, EC 2.7.1.48
   2 H(+) + dGDP + UMP(2-) <-> uridine + dGTP(3-)  (intracellular)
   Genes: Dd586_1231
   KEGG R01880

57. dTTP:uridine 5'-phosphotransferase, EC 2.7.1.48
   2 H(+) + dTDP + UMP(2-) <-> uridine + dTTP(3-)  (intracellular)
   Genes: Dd586_1231
   KEGG R02097

58. deoxythymidine triphosphate:DNA deoxynucleotidyltransferase (DNA-directed), EC 2.7.7.7
   diphosphate(3-) + DNA <-> dTTP(3-) + DNA  (intracellular)
   Genes: Dd586_0002 or Dd586_0390 or Dd586_0618 or Dd586_0944 or Dd586_1061 or Dd586_1141 or Dd586_1592 or Dd586_2182 or Dd586_3156 or Dd586_4133
   KEGG R00378

59. ATP:dTDP phosphotransferase, EC 2.7.4.6
   H(+) + dTDP + ATP <-> dTTP(3-) + ADP  (intracellular)
   Genes: Dd586_3060 or MetaCyc_GHDW_3116_MONOMER
   KEGG R02093

60. Uridine 5'-monophosphate phosphohydrolase, EC 3.1.3.1, 3.1.3.2, 3.1.3.25, 3.1.3.31, 3.1.3.5, 3.1.4.16
   H2O + UMP(2-) <-> uridine + phosphate  (intracellular)
   Genes: Dd586_1068 or Dd586_2751
   KEGG R00963

61. Uridine triphosphate pyrophosphohydrolase, EC 3.1.3.31, 3.1.4.1, 3.6.1.19, 3.6.1.23, 3.6.1.8, 3.6.1.9
   H(+) + diphosphate(3-) + UMP(2-) <-> UTP (3-) + H2O  (intracellular)
   Genes: Dd586_3327 or Dd586_3395
   KEGG R00662

62. ATP:UDP phosphotransferase, EC 2.7.4.6
   H(+) + UDP + ATP <-> UTP (3-) + ADP  (intracellular)
   Genes: Dd586_3060
   KEGG R00156

63. UTP:L-glutamine amido-ligase (ADP-forming), EC 6.3.4.2
   2 H(+) + CTP(3-) + ADP + L-glutamate + phosphate <-> UTP (3-) + H2O + ATP + L-glutamine zwitterion  (intracellular)
   Genes: Dd586_3326 or MetaCyc_GHDW_258_MONOMER or MetaCyc_GHDW_3406_MONOMER
   KEGG R00573

64. hydrogen-carbonate:L-glutamine amido-ligase (ADP-forming, carbamate-phosphorylating), EC 6.3.5.5
   H2O + 2 ATP + L-glutamine zwitterion + bicarbonate <-> 2 H(+) + carbamoyl phosphate(2-) + 2 ADP + L-glutamate + phosphate  (intracellular)
   Genes: Dd586_3581 or Dd586_3582 or MetaCyc_GHDW_1590_MONOMER or MetaCyc_GHDW_3661_MONOMER or MetaCyc_GHDW_3662_MONOMER
   KEGG R00575

65. carbamoyl-phosphate:L-aspartate carbamoyltransferase, EC 2.1.3.2
   H(+) + N-carbamoyl-L-aspartate(2-) + phosphate <-> carbamoyl phosphate(2-) + L-aspartate(1-)  (intracellular)
   Genes: Dd586_0373 or Dd586_0374 or MetaCyc_GHDW_388_MONOMER or MetaCyc_GHDW_389_MONOMER
   KEGG R01397

66. UTP phosphohydrolase, EC 3.1.3.31, 3.1.3.8, 3.6.1.15, 3.6.1.28, 3.6.1.3, 3.6.1.39, 3.6.1.5, 3.6.1.6, 3.6.1.9, 3.6.3.44, 3.6.4.1, 3.6.4.12, 3.6.4.13, 3.6.4.2, 3.6.4.8, 3.6.4.9
   H(+) + H(+) + UDP + phosphate <-> UTP (3-) + H2O  (intracellular)
   KEGG R00159

67. CTP diphosphohydrolase (diphosphate-forming), EC 3.6.1.-, 3.6.1.19, 3.6.1.8
   H2O + CTP(3-) <-> H(+) + diphosphate(3-) + CMP  (intracellular)
   Genes: Dd586_3327
   KEGG R00515

68. UDP-glucose glucophosphohydrolase, EC 3.6.1.45, 3.6.1.8, 3.6.1.9
   H2O + UDP-D-glucose(2-) <-> 2 H(+) + UMP(2-) + alpha-D-glucose 1-phosphate(2-)  (intracellular)
   Genes: Dd586_3327
   KEGG R00287

69. UDP phosphohydrolase, EC 3.1.3.31, 3.6.1.15, 3.6.1.22, 3.6.1.42, 3.6.1.5, 3.6.1.6, 3.6.1.9, 3.6.4.9
   UDP + H2O <-> H(+) + UMP(2-) + phosphate  (intracellular)
   KEGG R00155

70. (S)-dihydroorotate:fumarate oxidoreductase, EC 1.3.98.1
   orotate + succinate(2-) <-> (S)-dihydroorotate + fumarate(2-)  (intracellular)
   Genes: Dd586_1639 or MetaCyc_GHDW_1683_MONOMER
   KEGG R01867

71. (S)-dihydroorotate amidohydrolase, EC 3.5.2.3
   H2O + (S)-dihydroorotate <-> H(+) + N-carbamoyl-L-aspartate(2-)  (intracellular)
   Genes: Dd586_1576 or MetaCyc_GHDW_1620_MONOMER
   KEGG R01993

72. (S)-dihydroorotate:quinone oxidoreductase, EC 1.3.5.2
   orotate + a quinol <-> a quinone + (S)-dihydroorotate  (intracellular)
   Genes: Dd586_1639
   KEGG R01868

73. (S)-dihydroorotate:NAD+ oxidoreductase, EC 1.3.1.14, 1.3.3.2, 1.3.99.11
   H(+) + NADH(2-) + orotate <-> (S)-dihydroorotate + NAD(+)  (intracellular)
   Genes: Dd586_1639
   KEGG R01869

74. 2',3'-Cyclic UMP 3'-nucleotidohydrolase, EC 3.1.4.16
   H2O + 2',3'-cyclic UMP <-> H(+) + 3'-UMP  (intracellular)
   Genes: Dd586_3364
   KEGG R03538

75. 2',3'-Cyclic CMP 3'-nucleotidohydrolase, EC 3.1.4.16
   H2O + 2',3'-cyclic CMP <-> H(+) + 3'-CMP  (intracellular)
   Genes: Dd586_3364
   KEGG R03929

76. ATP:CDP phosphotransferase, EC 2.7.4.3, 2.7.4.6
   H(+) + CDP + ATP <-> CTP(3-) + ADP  (intracellular)
   Genes: Dd586_3060 or MetaCyc_GHDW_3116_MONOMER
   KEGG R00570

77. CTP phosphohydrolase, EC 3.1.3.2, 3.1.3.8, 3.1.4.16, 3.1.4.37, 3.6.1.15, 3.6.1.28, 3.6.1.3, 3.6.1.5, 3.6.1.6, 3.6.1.9, 3.6.3.44, 3.6.4.1, 3.6.4.12, 3.6.4.13, 3.6.4.2, 3.6.4.8, 3.6.4.9
   H2O + CTP(3-) <-> H(+) + CDP + phosphate  (intracellular)
   KEGG R00569

78. ATP:CMP phosphotransferase, EC 2.7.4.14, 2.7.4.25, 2.7.4.3
   CDP + ADP <-> ATP + CMP  (intracellular)
   Genes: Dd586_2280 or MetaCyc_GHDW_2328_MONOMER
   KEGG R00512

79. CDP phosphohydrolase, EC 3.1.3.2, 3.1.3.31, 3.1.4.16, 3.1.4.37, 3.6.1.15, 3.6.1.5, 3.6.1.6, 3.6.1.9, 3.6.4.9
   H2O + CDP <-> H(+) + CMP + phosphate  (intracellular)
   KEGG R00514

Genes: Dd586_1078, Dd586_1079, MetaCyc_GHDW_1108_MONOMER, MetaCyc_GHDW_1109_MONOMER, Dd586_0931, Dd586_2280, MetaCyc_GHDW_2328_MONOMER, MetaCyc_GHDW_960_MONOMER, Dd586_3581, Dd586_3582, MetaCyc_GHDW_1590_MONOMER, MetaCyc_GHDW_3661_MONOMER, MetaCyc_GHDW_3662_MONOMER, Dd586_0373, Dd586_0374, MetaCyc_GHDW_388_MONOMER, MetaCyc_GHDW_389_MONOMER, Dd586_1576, MetaCyc_GHDW_1620_MONOMER, Dd586_1639, MetaCyc_GHDW_1683_MONOMER, Dd586_0145, MetaCyc_GHDW_145_MONOMER, Dd586_0604, Dd586_0215, Dd586_0216, Dd586_3711, Dd586_4114, Dd586_3060, Dd586_1232, Dd586_3326, MetaCyc_GHDW_258_MONOMER, MetaCyc_GHDW_3406_MONOMER, Dd586_1109, MetaCyc_GHDW_1139_MONOMER, Dd586_1231, MetaCyc_GHDW_1269_MONOMER, Dd586_1068, Dd586_2751, Dd586_0178, MetaCyc_GHDW_178_MONOMER, MetaCyc_GHDW_3116_MONOMER, Dd586_2496, MetaCyc_GHDW_2545_MONOMER, Dd586_3388, MetaCyc_GHDW_3468_MONOMER, Dd586_2300, MetaCyc_GHDW_2348_MONOMER, Dd586_0360, MetaCyc_GHDW_1270_MONOMER, Dd586_0002, Dd586_0390, Dd586_0618, Dd586_0944, Dd586_1061, Dd586_1141, Dd586_1592, Dd586_2182, Dd586_3156, Dd586_4133, Dd586_0147, Dd586_3395, MetaCyc_GHDW_147_MONOMER, Dd586_1591, Dd586_2145, MetaCyc_GHDW_2191_MONOMER, Dd586_0616, Dd586_0614, MetaCyc_GHDW_635_MONOMER, Dd586_0900, MetaCyc_GHDW_927_MONOMER, MetaCyc_GHDW_1635_MONOMER, Dd586_1687, MetaCyc_GHDW_1733_MONOMER, Dd586_3327, Dd586_3364, Dd586_2076, Dd586_0082

Subsystem: Pyrimidine metabolism